L-lysine biosynthesis II in Lactiplantibacillus plantarum WCFS1
Subsystem of LPL_RA11 (Devlin-Moyer/macaw), a genome-scale metabolic model of Lactiplantibacillus plantarum WCFS1. It holds 5 reactions and 8 genes.

1. aspartate semialdehyde dehydrogenase;aspartate-semialdehyde dehydrogenase;aspartate-beta-semialdehyde dehydrogenase (ASPARTATE-SEMIALDEHYDE-DEHYDROGENASE-RXN), EC 1.2.1.11
   L-aspartate-semialdehyde + NADP+ + phosphate ⇌ L-aspartyl-4-phosphate + NADPH + H+  (system)
   Genes: lp_1346 or lp_2570

2. aspartate kinase;aspartokinase (ASPARTATEKIN-RXN), EC 2.7.2.4
   ATP + L-aspartate ⇌ ADP + L-aspartyl-4-phosphate  (system)
   Genes: lp_0979 or lp_2308

3. diaminopimelate decarboxylase (DIAMINOPIMDECARB-RXN), EC 4.1.1.20
   meso-diaminopimelate + H+ → CO2 + L-lysine  (system)
   Genes: lp_1713

4. 4-hydroxy-tetrahydrodipicolinate synthase (DIHYDRODIPICSYN-RXN), EC 4.3.3.7
   L-aspartate-semialdehyde + pyruvate → (2S,4S)-4-hydroxy-2,3,4,5-tetrahydrodipicolinate + H+ + H2O  (system)
   Genes: lp_2123 or lp_2685
   Evidence: PMID 20503968

5. 4-hydroxy-tetrahydrodipicolinate reductase (RXN-14014), EC 1.17.1.8
   (2S,4S)-4-hydroxy-2,3,4,5-tetrahydrodipicolinate + NADPH + H+ → (S)-2,3,4,5-tetrahydrodipicolinate + NADP+ + H2O  (system)
   Genes: lp_1874
   Evidence: PMID 4378965

Genes: lp_1346, lp_2570, lp_1713, lp_0979, lp_2308, lp_1874, lp_2123, lp_2685